Organism: Bos taurus
Category: Metabolite Pathway / Metabolic
Propagated by homology from SMP0021052

## Summary
A triglyceride (TG, triacylglycerol, TAG, or triacylglyceride) is an ester derived from glycerol and three fatty acids. Triglycerides are the main constituents of body fat in humans and other animals, as well as vegetable fat. They are also present in the blood to enable the bidirectional transference of adipose fat and blood glucose from the liver, and are a major component of human skin oils. (Wikipedia) De novo biosynthesis of triglycerides is also known as the phosphatidic acid pathway, and it is mainly associated with the liver and adipose tissue. All membrane-localized enzymes are coloured dark green in the image. First, dihydroxyacetone phosphate (or glycerone phosphate) from glycolysis is used by the cytosolic enzyme glycerol-3-phosphate dehydrogenase [NAD(+)] to synthesize sn-glycerol 3-phosphate. Second, the mitochondrial outer membrane enzyme glycerol-3-phosphate acyltransferase esterifies an acyl-group to the sn-1 position of sn-glycerol 3-phosphate to form 1-acyl-sn-glycerol 3-phosphate (lysophosphatidic acid or LPA). The next three steps are localized to the endoplasmic reticulum membrane. The enzyme 1-acyl-sn-glycerol-3-phosphate acyltransferase converts LPA into phosphatidic acid (1,2-diacyl-sn-glycerol 3-phosphate) by esterifying an acyl-group to the sn-2 position of the glycerol backbone. Next, magnesium-dependent phosphatidate phosphatase catalyzes the conversion of phosphatidic acid into diacylglycerol. Last, the enzyme diacylglycerol O-acyltransferase synthesizes triacylglycerol from diacylglycerol and a fatty acyl-CoA.

## Proteins
Glycerol-3-phosphate dehydrogenase [NAD(+)], cytoplasmic (GPD1, Q5EA88)

## Metabolites
Adrenoyl-CoA; Coenzyme A; DG(14:1(9Z)/22:5(4Z,7Z,10Z,13Z,16Z)/0:0); Dihydroxyacetone phosphate; Glycerol 3-phosphate; Hydrogen Ion; LysoPA(14:1(9Z)/0:0); Myristoleoyl-CoA; NAD; NADH; Osbondoyl-CoA; PA(14:1(9Z)/22:5(4Z,7Z,10Z,13Z,16Z)); Phosphate; TG(14:1(9Z)/22:5(4Z,7Z,10Z,13Z,16Z)/22:4(7Z,10Z,13Z,16Z)); Water

## Reactions among these elements
1. Dihydroxyacetone phosphate + NADH => Glycerol 3-phosphate + NAD; catalyst: Glycerol-3-phosphate dehydrogenase [NAD(+)], cytoplasmic (GPD1)
2. Myristoleoyl-CoA + Glycerol 3-phosphate => Coenzyme A + LysoPA(14:1(9Z)/0:0); catalyst: Glycerol-3-phosphate acyltransferase (GNPAT)
3. LysoPA(14:1(9Z)/0:0) + Osbondoyl-CoA => Coenzyme A + PA(14:1(9Z)/22:5(4Z,7Z,10Z,13Z,16Z)); catalyst: 1-Acyl-sn-glycerol-3-phosphate acyltransferase (AGPAT1)
4. PA(14:1(9Z)/22:5(4Z,7Z,10Z,13Z,16Z)) + Water => DG(14:1(9Z)/22:5(4Z,7Z,10Z,13Z,16Z)/0:0) + Phosphate; catalyst: Phosphatidate phosphatase
5. DG(14:1(9Z)/22:5(4Z,7Z,10Z,13Z,16Z)/0:0) + Adrenoyl-CoA => TG(14:1(9Z)/22:5(4Z,7Z,10Z,13Z,16Z)/22:4(7Z,10Z,13Z,16Z)) + Coenzyme A; catalyst: Diacylglycerol O-acyltransferase

## References
PMID 16305752, PMID 16276094, PMID 11860120, PMID 19393038, PMID 11827942, PMID 12077321

Pathway: De Novo Triacylglycerol Biosynthesis TG(14:1(9Z)/22:5(4Z,7Z,10Z,13Z,16Z)/22:4(7Z,10Z,13Z,16Z)) (SMP0154342)